# Phosphatidylcholine Biosynthesis PC(18:2(9Z,12Z)/20:0) (SMP0014459, PW015330)

Organism: Homo sapiens
Category: Metabolic

## Reactions and transport
1. Ethanolamine + Adenosine triphosphate => Adenosine diphosphate + Hydrogen Ion + O-Phosphoethanolamine; enzyme: Choline kinase alpha (CHKA); EC 2.7.1.82
2. Cytidine triphosphate + O-Phosphoethanolamine => CDP-Ethanolamine + Pyrophosphate; enzyme: Ethanolamine-phosphate cytidylyltransferase (PCYT2); EC 2.7.7.14
3. CDP-Ethanolamine + DG(18:2(9Z,12Z)/20:0/0:0) => Cytidine monophosphate + PE(18:2(9Z,12Z)/20:0); enzyme: Choline/ethanolaminephosphotransferase 1 (CEPT1)
4. PE(18:2(9Z,12Z)/20:0) + S-Adenosylmethionine => S-Adenosylhomocysteine + PE-NMe(18:2(9Z,12Z)/20:0); enzyme: Phosphatidylethanolamine N-methyltransferase (PEMT)
5. PE-NMe(18:2(9Z,12Z)/20:0) + S-Adenosylmethionine => S-Adenosylhomocysteine + PE-NMe2(18:2(9Z,12Z)/20:0); enzyme: Phosphatidylethanolamine N-methyltransferase (PEMT); EC 2.1.1.71
6. S-Adenosylmethionine + PE-NMe2(18:2(9Z,12Z)/20:0) => S-Adenosylhomocysteine + PC(18:2(9Z,12Z)/20:0); enzyme: Phosphatidylethanolamine N-methyltransferase (PEMT); EC 2.1.1.71
7. Choline + Adenosine triphosphate => Adenosine diphosphate + Phosphorylcholine; enzyme: Choline kinase alpha (CHKA)
8. Cytidine triphosphate + Phosphorylcholine => CDP-Choline + Pyrophosphate; enzyme: Choline-phosphate cytidylyltransferase A (PCYT1A); EC 2.7.7.15
9. CDP-Choline + DG(18:2(9Z,12Z)/20:0/0:0) => Cytidine monophosphate + Hydrogen Ion + PC(18:2(9Z,12Z)/20:0); enzyme: Choline/ethanolaminephosphotransferase 1 (CEPT1)
10. PS(18:2(9Z,12Z)/20:0) => PE(18:2(9Z,12Z)/20:0) + Carbon dioxide; enzyme: Phosphatidylserine decarboxylase proenzyme (PISD)

## Proteins
Phosphatidylethanolamine N-methyltransferase (PEMT, Q9UBM1); Phosphatidylserine decarboxylase proenzyme (PISD, Q9UG56); Ethanolamine-phosphate cytidylyltransferase (PCYT2, Q99447); Choline/ethanolaminephosphotransferase 1 (CEPT1, Q9Y6K0); Choline kinase alpha (CHKA, P35790); Choline-phosphate cytidylyltransferase A (PCYT1A, P49585)

## Metabolites
Adenosine diphosphate; Adenosine triphosphate; CDP-Choline; CDP-Ethanolamine; Carbon dioxide; Choline; Cytidine monophosphate; Cytidine triphosphate; DG(18:2(9Z,12Z)/20:0/0:0); Ethanolamine; Hydrogen Ion; O-Phosphoethanolamine; PC(18:2(9Z,12Z)/20:0); PE(18:2(9Z,12Z)/20:0); PE-NMe(18:2(9Z,12Z)/20:0); PE-NMe2(18:2(9Z,12Z)/20:0); PS(18:2(9Z,12Z)/20:0); Phosphorylcholine; Pyrophosphate; S-Adenosylhomocysteine; S-Adenosylmethionine

## Summary
Phosphatidylcholines (PC) are a class of phospholipids that incorporate a phosphocholine headgroup into a diacylglycerol backbone. They are the most abundant phospholipid in eukaryotic cell membranes and has both structural and signalling roles. In eukaryotes, there exist two phosphatidylcholine biosynthesis pathways: the Kennedy pathway and the methylation pathway. The Kennedy pathway begins with the direct phosphorylation of free choline into phosphocholine followed by conversion into CDP-choline and subsequently phosphatidylcholine. It is the major synthesis route in animals. The methylation pathway involves the 3 successive methylations of phosphatidylethanolamine to form phosphatidylcholine. The first reaction of the Kennedy pathway involves the cytosol-localized enzyme choline/ethanolamine kinase catalyzing the conversion of choline into phosphocholine. Second, choline-phosphate cytidylyltransferase, localized to the endoplasmic reticulum membrane, catalyzes the conversion of phosphocholine to CDP-choline. Last, choline/ethanolaminephosphotransferase catalyzes phosphatidylcholine biosynthesis from CDP-choline. It requires either magnesium or manganese ions as cofactors. A parallel Kennedy pathway forms phosphatidylethanolamine from ethanolamine - the only difference being a different enzyme, ethanolamine-phosphate cytidylyltransferase, catalyzing the second step. Phosphatidylethanolamine is also synthesized from phosphatidylserine in the mitochondrial membrane by phosphatidylserine decarboxylase. Phosphatidylethanolamine funnels into the methylation pathway in which phosphatidylethanolamine N-methyltransferase (PEMT) then catalyzes three sequential N-methylation steps to convert phosphatidylethanolamine to phosphatidylcholine. PEMT uses S-adenosyl-L-methionine as a methyl donor.

## References
PMID 19915674, PMID 22791820, PMID 10893425, PMID 24387990, PMID 24387991, PMID 7918629, PMID 9083101, PMID 14702039